B_producta (DriesClose/Validation-PaRMMoSaHN): 2,4,6-trichlorophenol degradation
Organism: an organism or community that the file does not name
3 reactions and 1 gene.

1. 3-oxoadipate:NAD+ oxidoreductase (rxn02141_c0), EC 1.3.1.32
   H+ + NADH + Maleylacetate => NAD + 3-Oxoadipate  (cytosol)
   Genes: OCPOBL_13455
   KEGG R02988; MetaNetX MNXR107871

2. 3-oxoadipate:NADP+ oxidoreductase (rxn02142_c0), EC 1.3.1.32
   H+ + NADPH + Maleylacetate => NADP + 3-Oxoadipate  (cytosol)
   Genes: OCPOBL_13455
   KEGG R02989; MetaNetX MNXR107872

3. maleylacetate reductase (rxn16086_c0), EC 1.3.1.32
   H+ + NADH + 5-Methylmaleylacetate => NAD + 2-Methyl-3-oxoadipate  (cytosol)
   Genes: OCPOBL_13455